DNA replication - Rhodovulum sp. MB263
KEGG pathway rhm03030
Organism: Rhodovulum sp. MB263 (Prokaryotes > Bacteria > Alphaproteobacteria > Rhodovulum)
Projected from a reference pathway through KEGG orthologs, so not all of it need apply to this organism.
Class: Genetic Information Processing > Replication and repair

Genes
- B5V46_02395: exonuclease [K02342; EC 2.7.7.7]
- B5V46_00375: DNA polymerase III subunit epsilon [K02342; EC 2.7.7.7]
- B5V46_03395: DNA polymerase III subunit alpha [K02337; EC 2.7.7.7]
- B5V46_02675: DNA polymerase III subunit gamma/tau [K02343; EC 2.7.7.7]
- B5V46_12275: DNA polymerase III subunit delta' [K02341; EC 2.7.7.7]
- B5V46_01940: DNA polymerase III subunit delta [K02340; EC 2.7.7.7]
- B5V46_11415: DNA polymerase III subunit chi [K02339; EC 2.7.7.7]
- B5V46_16630: DNA polymerase III subunit beta [K02338; EC 2.7.7.7]
- B5V46_09960: replicative DNA helicase [K02314; EC 5.6.2.3]
- B5V46_13700: DNA primase [K02316; EC 2.7.7.101]
- B5V46_11815: single-stranded DNA-binding protein [K03111]
- B5V46_15930: single-stranded DNA-binding protein [K03111]
- B5V46_18120: single-stranded DNA-binding protein [K03111]
- B5V46_01315: ribonuclease HI [K03469; EC 3.1.26.4]
- B5V46_01850: ribonuclease HII [K03470; EC 3.1.26.4]
- B5V46_14045: DNA polymerase I [K02335; EC 2.7.7.7]
- B5V46_09550: DNA ligase (NAD(+)) LigA [K01972; EC 6.5.1.2]
